A KEGG organism pathway
Organism: Burkholderia mallei 2000031063 (Prokaryotes > Bacteria > Betaproteobacteria > Burkholderia)
Derived from the reference map by orthology, which does not show that the pathway is active here.

Reactions:
- UDP-glucose => UDP-glucuronate. UDP-glucose + H2O + 2 NAD+ <=> UDP-glucuronate + 2 NADH + 2 H+ (R00286, EC 1.1.1.22). Catalysed by UDPglucose 6-dehydrogenase: DM57_2450.
- L-Gulonate <=> L-Gulono-1,4-lactone. L-Gulono-1,4-lactone + H2O <=> L-Gulonate (R02933, EC 3.1.1.17). Catalysed by gluconolactonase: DM57_05190.
- D-Glucuronolactone <=> D-Glucarate. D-Glucuronolactone + NAD+ + 2 H2O <=> D-Glucarate + NADH + H+ (R02957, EC 1.2.1.3). Catalysed by aldehyde dehydrogenase (NAD+): DM57_2731, DM57_3101.
- 2,5-Dioxopentanoate <=> 2-Oxoglutarate. 2,5-Dioxopentanoate + NADP+ + H2O <=> 2-Oxoglutarate + NADPH + H+ (R00264, EC 1.2.1.26, 1.2.1.3). Catalysed by aldehyde dehydrogenase (NAD+): DM57_2731, DM57_3101; 2,5-dioxopentanoate dehydrogenase: DM57_05185, DM57_08745.
- 5-Dehydro-4-deoxy-D-glucarate <=> 2-Hydroxy-3-oxopropanoate + Pyruvate. 5-Dehydro-4-deoxy-D-glucarate <=> Pyruvate + 2-Hydroxy-3-oxopropanoate (R02754, EC 4.1.2.20). Catalysed by 2-dehydro-3-deoxyglucarate aldolase: DM57_2056.
- 2-Hydroxy-3-oxopropanoate + Pyruvate <=> 2-Dehydro-3-deoxy-D-glucarate (R03277, EC 4.1.2.20). Catalysed by 2-dehydro-3-deoxyglucarate aldolase: DM57_2056.
- L-Arabinono-1,4-lactone <=> L-Arabinonate. L-Arabinono-1,4-lactone + H2O <=> L-Arabinonate (R02526, EC 3.1.1.15). Catalysed by L-arabinonolactonase: DM57_12425.

This pathway is Ascorbate and aldarate metabolism - Burkholderia mallei 2000031063.
KEGG pathway bmai00053
Class: Metabolism > Carbohydrate metabolism
